One subsystem of Phaeodactylum tricornutum CCAP 1055_GCF_000150955.2.seed (wupeng1998/PEAR), a genome-scale metabolic model of Phaeodactylum tricornutum: 30 reactions and 21 genes.
The model file names no subsystems; reactions are grouped by the subsystem or pathway that their identifiers have in BiGG, VMH, KEGG or MetaCyc, so a group may be only a fragment of its pathway.

1. Uroporphyrinogen I carboxy-lyase, EC 4.1.1.37
   4 H+ + UroporphyrinogenI => 4 CO2 + CoproporphyrinogenI  (cytosol)
   Genes: XP_002180946.1 or XP_002184319.1 or XP_002178653.1

2. chlorophyllide-a:NADP+ oxidoreductase, EC 1.3.1.75
   NADPH + H+ + Divinyl chlorophyllide a <=> NADP + Chlorophyllide  (cytosol)
   Genes: XP_002184654.1

3. chlorophyllide-a:phytyl-diphosphate phytyltransferase, EC 2.5.1.62
   H+ + Chlorophyllide + Phytyl diphosphate => PPi + Chlorophyll a  (cytosol)
   Genes: XP_002180392.1

4. Chlorophyllide-a:NADP+ 7,8-oxidoreductase, EC 1.3.1.33
   NADP + Chlorophyllide <=> NADPH + H+ + Protochlorophyllide  (cytosol)
   Genes: XP_002179689.1

5. chlorophyllide-a:NADP+ oxidoreductase, EC 1.3.1.75
   NADPH + H+ + Divinylprotochlorophyllide <=> NADP + Protochlorophyllide  (cytosol)
   Genes: XP_002184654.1

6. ATP:cob(I)yrinic acid-a,c-diamide Cobeta-adenosyltransferase, EC 2.5.1.17
   ATP + H+ + Cob(I)yrinate diamide => Triphosphate + Adenosyl cobyrinate diamide  (cytosol)
   Genes: XP_002180339.1

7. 5-aminolevulinate hydro-lyase (adding 5-aminolevulinate and cyclizing; porphobilinogen-forming), EC 4.2.1.24
   2 5-Aminolevulinate => 2 H2O + H+ + Porphobilinogen  (cytosol)
   Genes: XP_002177697.1

8. porphobilinogen:(4-[2-carboxyethyl]-3-[carboxymethyl]pyrrol-2-yl)methyltransferase (hydrolysing), EC 2.5.1.61, 4.3.1.8
   H2O + 4 Porphobilinogen => 4 NH3 + Hydroxymethylbilane  (cytosol)
   Genes: XP_002179459.1

9. Hydroxymethylbilane hydro-lyase(cyclizing), EC 4.2.1.75
   Hydroxymethylbilane => H2O + UroporphyrinogenIII  (cytosol)

10. Uroporphyrinogen-III carboxy-lyase, EC 4.1.1.37
   4 H+ + UroporphyrinogenIII => 4 CO2 + CoproporphyrinogenIII  (cytosol)
   Genes: XP_002180946.1 or XP_002184319.1 or XP_002178653.1

11. Coproporphyrinogen:oxygen oxidoreductase(decarboxylating), EC 1.3.3.3
   O2 + 2 H+ + CoproporphyrinogenIII => 2 H2O + 2 CO2 + ProtoporphyrinogenIX  (cytosol)
   Genes: XP_002186510.1 or XP_002182874.1 or XP_002179603.1

12. Protoporphyrinogen-IX:oxygen oxidoreductase, EC 1.3.3.4
   3 O2 + 2 ProtoporphyrinogenIX => 6 H2O + 2 Protoporphyrin  (cytosol)
   Genes: XP_002185274.1

13. Magnesium-protoporphyrin IX chelatase, EC 6.6.1.1
   H2O + ATP + Mg + Protoporphyrin => ADP + Phosphate + 3 H+ + Mg-protoporphyrin IX  (cytosol)
   Genes: XP_002177975.1 or XP_002185833.1 or XP_002178119.1

14. S-adenosyl-L-methionine:magnesium-protoporphyrin-IX O-methyltransferase, EC 2.1.1.11
   S-Adenosyl-L-methionine + Mg-protoporphyrin IX <=> S-Adenosyl-homocysteine + Mg-Protoporphyrin IX 13-monomethyl ester  (cytosol)
   Genes: XP_002178460.1

15. protoheme ferro-lyase (protoporphyrin-forming), EC 4.99.1.1
   Protoporphyrin + Fe2+ <=> Heme + 2 H+  (cytosol)
   Genes: XP_002179541.1

16. protoporphyrinogen oxidase, EC 1.3.3.4
   3 O2 + ProtoporphyrinogenIX <=> 3 H2O2 + Protoporphyrin  (cytosol)
   Genes: XP_002185274.1

17. (S)-4-Amino-5-oxopentanoate 4,5-aminomutase, EC 5.4.3.8
   5-Aminolevulinate <=> L-Glutamate1-semialdehyde  (cytosol)
   Genes: XP_002180967.1

18. L-glutamate-semialdehyde: NADP+ oxidoreductase(L-glutamyl-tRNA(Glu)-forming), EC 1.2.1.70
   NADPH + H+ + L-Glutamyl-tRNA-Glu <=> NADP + L-Glutamate1-semialdehyde + tRNA-Glu  (cytosol)
   Genes: XP_002177785.1

19. L-Glutamate:tRNA(Glu) ligase (AMP-forming), EC 6.1.1.17, 6.1.1.24
   ATP + L-Glutamate + tRNA-Glu => PPi + AMP + H+ + L-Glutamyl-tRNA-Glu  (cytosol)
   Genes: XP_002184854.1

20. ATP:cobinamide Cobeta-adenosyltransferase, EC 2.5.1.17
   ATP + H+ + Cobinamide => Triphosphate + Adenosyl cobinamide  (cytosol)
   Genes: XP_002180339.1

21. Adenosyl cobinamide kinase, EC 2.7.1.156
   ATP + Adenosyl cobinamide => Adenosyl cobinamide phosphate + ADP + H+  (cytosol)

22. Adenosyl cobinamide phosphate guanyltransferase, EC 2.7.7.62
   GTP + Adenosyl cobinamide phosphate => Adenosylcobinamide-GDP + PPi + H+  (cytosol)

23. Adenosylcobalamin 5'-phosphate synthase, EC 2.7.8.26
   alpha-Ribazole + Adenosylcobinamide-GDP => H+ + GMP + Calomide  (cytosol)

24. ATP:cob(I)alamin Co-beta-adenosyltransferase, EC 2.5.1.17
   ATP + Cbl => Calomide + Triphosphate  (cytosol)
   Genes: XP_002180339.1

25. chlorophyllide-a:NADP+ 7,8-oxidoreductase, EC 1.3.1.33
   NADP + Divinyl chlorophyllide a <=> NADPH + H+ + Divinylprotochlorophyllide  (cytosol)
   Genes: XP_002179689.1

26. S-Adenosyl-L-methionine:uroporphyrin-III C-methyltransferase, EC 1.3.1.76
   NAD + Precorrin 2 => Sirohydrochlorin + NADH + 2 H+  (cytosol)

27. S-Adenosyl-L-methionine:uroporphyrin-III C-methyltransferase, EC 4.99.1.4
   Sirohydrochlorin + Fe2+ => 2 H+ + Siroheme  (cytosol)

28. Nicotinate-nucleotide:dimethylbenzimidazole phospho-D-ribosyltransferase, EC 2.4.2.21
   Nicotinate ribonucleotide + Dimethylbenzimidazole => H+ + Niacin + alpha-Ribazole 5'-phosphate  (cytosol)

29. alpha-ribazole 5-phosphate phosphatase, EC 3.1.3.73
   alpha-Ribazole 5'-phosphate + H2O => alpha-Ribazole + Phosphate  (cytosol)

30. 7(1)-hydroxychlorophyll-a:NAD+ oxidoreductase, EC 1.1.1.294
   NAD + 7(1)-Hydroxychlorophyll a => NADH + H+ + Chlorophyll b  (cytosol)

Genes: XP_002177975.1, XP_002185833.1, XP_002178119.1, XP_002180946.1, XP_002184319.1, XP_002178653.1, XP_002184654.1, XP_002179459.1, XP_002180339.1, XP_002180392.1, XP_002184854.1, XP_002177697.1, XP_002180967.1, XP_002179689.1, XP_002186510.1, XP_002182874.1, XP_002179603.1, XP_002185274.1, XP_002177785.1, XP_002179541.1, XP_002178460.1

Subsystem: Porphyrin and chlorophyll metabolism